Biotin metabolism - Granulibacter bethesdensis CGDNIH2
KEGG pathway gbh00780
Organism: Granulibacter bethesdensis CGDNIH2 (Prokaryotes > Bacteria > Alphaproteobacteria > Granulibacter)
Derived from the reference map by orthology, which does not show that the pathway is active here.
Only part of this genome's gene assignments is listed here.
Class: Metabolism > Metabolism of cofactors and vitamins

Biotin (vitamin H or vitamin B7) is the essential cofactor of biotin-dependent carboxylases, such as pyruvate carboxylase and acetyl-CoA carboxylase. Mammals cannot synthesize biotin, while in bacteria, fungi, and plants it is synthesized from pimelate thioester through different pathways. In E. coli and many organisms, pimelate thioester is derived from malonyl-ACP. The pathway starts with the methylation to malonyl-ACP methyl ester, followed by the fatty acid chain elongation cycle to form pimeloyl-ACP methyl ester, which is then demethylated to form pimeloyl-ACP. Pimeloyl-ACP is converted to biotin through the final four steps in the biotin bicyclic ring assembly, which are conserved among biotin-producing organisms. In B. subtilis, biotin is derived from pimeloyl-ACP formed by oxidative cleavage of long-chain acyl-ACPs. Some bacteria synthesize biotin from pimeloyl-CoA derived from pimelate. Biotin is covalently attached to biotin-dependent carboxylase by biotin protein ligase, also known as holocarboxylase synthase in mammals, to form an active holocarboxylase. After degradation of the biotinylated carboxylase into biocytin, it is further degraded by biotinidase to release free biotin, which is recycled in holocarboxylase synthesis. Biotin is catabolized by beta-oxidation of the valeric acid side chain or oxidation of sulfur in the heterocyclic ring.

Biotin biosynthesis, pimeloyl-ACP/CoA => biotin (module M00123, complete in this genome):
(1) Pimeloyl-[acyl-carrier protein] => 8-Amino-7-oxononanoate. Pimeloyl-[acyl-carrier protein] + L-Alanine <=> 8-Amino-7-oxononanoate + Acyl-carrier protein + CO2 (R10124, EC 2.3.1.47). Catalysed by 8-amino-7-oxononanoate synthase: GbCGDNIH2_0498.
(2) New starting compound: Pimeloyl-CoA => 8-Amino-7-oxononanoate. Pimeloyl-CoA + L-Alanine <=> 8-Amino-7-oxononanoate + CoA + CO2 (R03210, EC 2.3.1.47). Catalysed by 8-amino-7-oxononanoate synthase: GbCGDNIH2_0498.
(3) 8-Amino-7-oxononanoate => 7,8-Diaminononanoate. S-Adenosyl-L-methionine + 8-Amino-7-oxononanoate <=> S-Adenosyl-4-methylthio-2-oxobutanoate + 7,8-Diaminononanoate (R03231, EC 2.6.1.62). Catalysed by adenosylmethionine---8-amino-7-oxononanoate aminotransferase: GbCGDNIH2_0500.
(4) 7,8-Diaminononanoate => Dethiobiotin. ATP + 7,8-Diaminononanoate + CO2 <=> ADP + Orthophosphate + Dethiobiotin (R03182, EC 6.3.3.3). Catalysed by dethiobiotin synthetase: GbCGDNIH2_0496.
(5) Dethiobiotin => Biotin. Dethiobiotin + Sulfur donor + 2 S-Adenosyl-L-methionine + 2 e- + 2 H+ <=> Biotin + 2 L-Methionine + 2 5'-Deoxyadenosine (R01078, EC 2.8.1.6). Catalysed by biotin synthase: GbCGDNIH2_0499.

Pimeloyl-ACP biosynthesis, BioC-BioH pathway, malonyl-ACP => pimeloyl-ACP (module M00572, partly present):
(1) Malonyl-[acyl-carrier protein] => Malonyl-[acp] methyl ester. Reaction R09543.
(2) Malonyl-[acp] methyl ester => 3-Ketoglutaryl-[acp] methyl ester. Malonyl-[acp] methyl ester + Malonyl-[acyl-carrier protein] <=> 3-Ketoglutaryl-[acp] methyl ester + CO2 + Acyl-carrier protein (R10115, EC 2.3.1.179, 2.3.1.41). Catalysed by 3-oxoacyl-[acyl-carrier-protein] synthase I: GbCGDNIH2_0031; 3-oxoacyl-[acyl-carrier-protein] synthase II: GbCGDNIH2_2208.
(3) 3-Ketoglutaryl-[acp] methyl ester => 3-Hydroxyglutaryl-[acp] methyl ester. 3-Ketoglutaryl-[acp] methyl ester + NADPH + H+ <=> 3-Hydroxyglutaryl-[acp] methyl ester + NADP+ (R10116, EC 1.1.1.100). Catalysed by 3-oxoacyl-[acyl-carrier protein] reductase: GbCGDNIH2_0057, GbCGDNIH2_2211.
(4) 3-Hydroxyglutaryl-[acp] methyl ester => Enoylglutaryl-[acp] methyl ester. 3-Hydroxyglutaryl-[acp] methyl ester <=> Enoylglutaryl-[acp] methyl ester + H2O (R10117, EC 4.2.1.59). Catalysed by 3-hydroxyacyl-[acyl-carrier-protein] dehydratase: GbCGDNIH2_0036, GbCGDNIH2_0943.
(5) Enoylglutaryl-[acp] methyl ester => Glutaryl-[acp] methyl ester. Enoylglutaryl-[acp] methyl ester + NADPH + H+ <=> Glutaryl-[acp] methyl ester + NADP+ (R10118, EC 1.3.1.10). Catalysed by enoyl-[acyl-carrier protein] reductase I: GbCGDNIH2_0225.
(6) Glutaryl-[acp] methyl ester => 3-Ketopimeloyl-[acp] methyl ester. Glutaryl-[acp] methyl ester + Malonyl-[acyl-carrier protein] <=> 3-Ketopimeloyl-[acp] methyl ester + CO2 + Acyl-carrier protein (R10119, EC 2.3.1.179, 2.3.1.41). Catalysed by 3-oxoacyl-[acyl-carrier-protein] synthase I: GbCGDNIH2_0031; 3-oxoacyl-[acyl-carrier-protein] synthase II: GbCGDNIH2_2208.
(7) 3-Ketopimeloyl-[acp] methyl ester => 3-Hydroxypimeloyl-[acp] methyl ester. 3-Ketopimeloyl-[acp] methyl ester + NADPH + H+ <=> 3-Hydroxypimeloyl-[acp] methyl ester + NADP+ (R10120, EC 1.1.1.100). Catalysed by 3-oxoacyl-[acyl-carrier protein] reductase: GbCGDNIH2_0057, GbCGDNIH2_2211.
(8) 3-Hydroxypimeloyl-[acp] methyl ester => Enoylpimeloyl-[acp] methyl ester. 3-Hydroxypimeloyl-[acp] methyl ester <=> Enoylpimeloyl-[acp] methyl ester + H2O (R10121, EC 4.2.1.59). Catalysed by 3-hydroxyacyl-[acyl-carrier-protein] dehydratase: GbCGDNIH2_0036, GbCGDNIH2_0943.
(9) Enoylpimeloyl-[acp] methyl ester => Pimeloyl-[acyl-carrier protein] methyl ester. Enoylpimeloyl-[acp] methyl ester + NADPH + H+ <=> Pimeloyl-[acyl-carrier protein] methyl ester + NADP+ (R10122, EC 1.3.1.10). Catalysed by enoyl-[acyl-carrier protein] reductase I: GbCGDNIH2_0225.
(10) Pimeloyl-[acyl-carrier protein] methyl ester => Pimeloyl-[acyl-carrier protein]. Reaction R09725.

Further reactions:
* 8-Amino-7-(carboxyamino)nonanoate => Dethiobiotin. 8-Amino-7-(carboxyamino)nonanoate + ATP <=> Dethiobiotin + ADP + Orthophosphate (R12934, EC 6.3.3.3). Catalysed by dethiobiotin synthetase: GbCGDNIH2_0496.
* Biotin => Biotinyl-5'-AMP. ATP + Biotin <=> Diphosphate + Biotinyl-5'-AMP (R01074, EC 6.3.4.15). Catalysed by BirA family transcriptional regulator, biotin operon repressor / biotin---[acetyl-CoA-carboxylase] ligase: GbCGDNIH2_1288.
* Biotinyl-5'-AMP => Holo-[carboxylase]. Biotinyl-5'-AMP + Apo-[carboxylase] <=> AMP + Holo-[carboxylase] (R05145, EC 6.3.4.15). Catalysed by BirA family transcriptional regulator, biotin operon repressor / biotin---[acetyl-CoA-carboxylase] ligase: GbCGDNIH2_1288.

Modules complete in this genome:
* Biotin biosynthesis, pimeloyl-ACP/CoA => biotin (M00123)
